Organism: Homo sapiens
Category: Metabolic

Summary
A triglyceride (TG, triacylglycerol, TAG, or triacylglyceride) is an ester derived from glycerol and three fatty acids. Triglycerides are the main constituents of body fat in humans and other animals, as well as vegetable fat. They are also present in the blood to enable the bidirectional transference of adipose fat and blood glucose from the liver, and are a major component of human skin oils. (Wikipedia) De novo biosynthesis of triglycerides is also known as the phosphatidic acid pathway, and it is mainly associated with the liver and adipose tissue. All membrane-localized enzymes are coloured dark green in the image. First, dihydroxyacetone phosphate (or glycerone phosphate) from glycolysis is used by the cytosolic enzyme glycerol-3-phosphate dehydrogenase [NAD(+)] to synthesize sn-glycerol 3-phosphate. Second, the mitochondrial outer membrane enzyme glycerol-3-phosphate acyltransferase esterifies an acyl-group to the sn-1 position of sn-glycerol 3-phosphate to form 1-acyl-sn-glycerol 3-phosphate (lysophosphatidic acid or LPA). The next three steps are localized to the endoplasmic reticulum membrane. The enzyme 1-acyl-sn-glycerol-3-phosphate acyltransferase converts LPA into phosphatidic acid (1,2-diacyl-sn-glycerol 3-phosphate) by esterifying an acyl-group to the sn-2 position of the glycerol backbone. Next, magnesium-dependent phosphatidate phosphatase catalyzes the conversion of phosphatidic acid into diacylglycerol. Last, the enzyme diacylglycerol O-acyltransferase synthesizes triacylglycerol from diacylglycerol and a fatty acyl-CoA.

Steps
1. NADH + Dihydroxyacetone phosphate + Hydrogen Ion => NAD + Glycerol 3-phosphate; catalysed by Glycerol-3-phosphate dehydrogenase [NAD(+)], cytoplasmic (GPD1)
2. alpha-Linolenoyl-CoA + Glycerol 3-phosphate => Coenzyme A + LPA(18:3(9Z,12Z,15Z)/0:0); catalysed by Glycerol-3-phosphate acyltransferase 1, mitochondrial (GPAM)
3. Eicosapentaenoyl-CoA + LPA(18:3(9Z,12Z,15Z)/0:0) => Coenzyme A + PA(18:3(9Z,12Z,15Z)/20:5(5Z,8Z,11Z,14Z,17Z)); catalysed by 1-acyl-sn-glycerol-3-phosphate acyltransferase alpha (AGPAT1)
4. Water + PA(18:3(9Z,12Z,15Z)/20:5(5Z,8Z,11Z,14Z,17Z)) => DG(18:3(9Z,12Z,15Z)/20:5(5Z,8Z,11Z,14Z,17Z)/0:0) + Phosphate; catalysed by Phosphatidate phosphatase LPIN1 (LPIN1)
5. DG(18:3(9Z,12Z,15Z)/20:5(5Z,8Z,11Z,14Z,17Z)/0:0) + Eicosapentaenoyl-CoA => Coenzyme A + TG(18:3(9Z,12Z,15Z)/20:5(5Z,8Z,11Z,14Z,17Z)/20:5(5Z,8Z,11Z,14Z,17Z)); catalysed by Diacylglycerol O-acyltransferase 1 (DGAT1)

Linked pathways
Glycolysis via Dihydroxyacetone phosphate

Proteins
Glycerol-3-phosphate acyltransferase 1, mitochondrial (GPAM, Q9HCL2); Glycerol-3-phosphate dehydrogenase [NAD(+)], cytoplasmic (GPD1, P21695); 1-acyl-sn-glycerol-3-phosphate acyltransferase alpha (AGPAT1, Q99943); Diacylglycerol O-acyltransferase 1 (DGAT1, O75907); Phosphatidate phosphatase LPIN1 (LPIN1, Q14693)

Metabolites
Coenzyme A; DG(18:3(9Z,12Z,15Z)/20:5(5Z,8Z,11Z,14Z,17Z)/0:0); Dihydroxyacetone phosphate; Eicosapentaenoyl-CoA; Glycerol 3-phosphate; Hydrogen Ion; LPA(18:3(9Z,12Z,15Z)/0:0); NAD; NADH; PA(18:3(9Z,12Z,15Z)/20:5(5Z,8Z,11Z,14Z,17Z)); Phosphate; TG(18:3(9Z,12Z,15Z)/20:5(5Z,8Z,11Z,14Z,17Z)/20:5(5Z,8Z,11Z,14Z,17Z)); Water; alpha-Linolenoyl-CoA

References
PMID 18238778, PMID 21873652, PMID 16214399, PMID 8944226, PMID 24549054, PMID 7772607, PMID 14702039, PMID 17974005

Pathway: De Novo Triacylglycerol Biosynthesis TG(18:3(9Z,12Z,15Z)/20:5(5Z,8Z,11Z,14Z,17Z)/20:5(5Z,8Z,11Z,14Z,17Z)) (SMP0025753, PW026628)